A KEGG organism pathway
Organism: Bifidobacterium animalis subsp. lactis B420 (Prokaryotes > Bacteria > Actinomycetota > Bifidobacterium)
Derived from the reference map by orthology, which does not show that the pathway is active here.

Reactions
  Enzyme N6-(dihydrolipoyl)lysine <=> Enzyme N6-(lipoyl)lysine. Enzyme N6-(dihydrolipoyl)lysine + NAD+ <=> Enzyme N6-(lipoyl)lysine + NADH + H+ (R07618, EC 1.8.1.4). Catalysed by dihydrolipoyl dehydrogenase: W7Y_0704.
  Dihydrolipoylprotein <=> Lipoylprotein. Dihydrolipoylprotein + NAD+ <=> Lipoylprotein + NADH + H+ (R03815, EC 1.8.1.4). Catalysed by dihydrolipoyl dehydrogenase: W7Y_0704.
  (R)-Lipoate => Lipoyl-AMP. ATP + (R)-Lipoate <=> Diphosphate + Lipoyl-AMP (R07770, EC 6.3.1.20). Catalysed by lipoate---protein ligase: W7Y_1362.
  Octanoic acid => [Lipoyl-carrier protein E2]-N6-octanoyl-L-lysine. ATP + Octanoic acid + Lipoyl-carrier protein E2 <=> [Lipoyl-carrier protein E2]-N6-octanoyl-L-lysine + AMP + Diphosphate (R12429, EC 6.3.1.20). Catalysed by lipoate---protein ligase: W7Y_1362.
  (R)-Lipoate => Lipoylprotein. ATP + (R)-Lipoate + Glycine cleavage system H <=> Lipoylprotein + AMP + Diphosphate (R12433, EC 6.3.1.20). Catalysed by lipoate---protein ligase: W7Y_1362.
  Dihydrolipoate => Dihydrolipoyl-AMP. ATP + Dihydrolipoate <=> Dihydrolipoyl-AMP + Diphosphate (R12434). Catalysed by lipoate---protein ligase: W7Y_1362.
  (R)-Lipoate => Enzyme N6-(lipoyl)lysine. ATP + (R)-Lipoate + Lipoyl-carrier protein E2 <=> Enzyme N6-(lipoyl)lysine + AMP + Diphosphate (R12449, EC 6.3.1.20). Catalysed by lipoate---protein ligase: W7Y_1362.

Other genes on the map
  W7Y_1368: Glycine cleavage system H protein [K02437]

Name of this pathway: Lipoic acid metabolism - Bifidobacterium animalis subsp. lactis B420
KEGG pathway blw00785
Class: Metabolism > Metabolism of cofactors and vitamins
